Drug metabolism - cytochrome P450 in Streptococcus sp. FDAARGOS_521
Subsystem of 2420309.3 (emmamglass/PATHGENN), a genome-scale metabolic model of Streptococcus sp. FDAARGOS_521. It holds 4 reactions and 5 genes.
The model file names no subsystems; reactions are grouped by the subsystem or pathway that their identifiers have in BiGG, VMH, KEGG or MetaCyc, so a group may be only a fragment of its pathway.
Gene identifiers with a prefix, such as sag:SAG0054, appear to be sequence matches in KEGG and can belong to other species.

reaction | equation | compartment | EC | gene rule | PMID
rxn11834_c: 2-phenyl-1,3-propanediol monocarbamate:NAD+ oxidoreductase | 2-Phenyl-1,3-propanediol monocarbamate + NAD <-> 3-Carbamoyl-2-phenylpropionaldehyde + NADH + H+ | cytosol | 1.1.1.1 | sag:SAG0054 or sag:SAG0428 or std:SPPN_10495 | -
rxn11838_c: 4-hydroxy-5-phenyltetrahydro-1,3-oxazin-2-one:NAD+ oxidoreductase | 4-Hydroxy-5-phenyltetrahydro-1,3-oxazin-2-one + NAD -> 5-Phenyl-1,3-oxazinane-2,4-dione + NADH + H+ | cytosol | 1.1.1.1 | sag:SAG0054 or sag:SAG0428 or std:SPPN_10495 | -
rxn11809_c: alcophosphamide:NAD+ oxidoreductase | Aldophosphamide + NADH + H+ <-> Alcophosphamide + NAD | cytosol | 1.1.1.1 | sag:SAG0054 or sag:SAG0428 or std:SPPN_10495 | -
rxn11808_c: 4-Glutathionyl Cyclophosphamide Hydrolase | GSH + Aldophosphamide <-> 4-Glutathionyl cyclophosphamide + H2O | cytosol | 2.5.1.18 | skh:STH12_03033 or sas:SAS0873 | -

Genes: sag:SAG0054, sag:SAG0428, std:SPPN_10495, skh:STH12_03033, sas:SAS0873